S54_minglc_871_04-11-2021 (andreas-wagner-uzh/community-assembly-2022): Tyrosine metabolism
Organism: an organism or community that the file does not name
11 reactions.
The model file names no subsystems; reactions are grouped by the subsystem or pathway that their identifiers have in BiGG, VMH, KEGG or MetaCyc, so a group may be only a fragment of its pathway.

1. L-Tyrosine phenol-lyase (deaminating)
   H2O + L-Tyrosine <-> NH3 + Pyruvate + Phenol  (cytosol)

2. 4-Fumarylacetoacetate fumarylhydrola
   H2O + Fumarylacetoacetate -> fum + acac  (cytosol)

3. L-Tyrosine,L-dopa:oxygen oxidoreductase
   O2 + L-Tyrosine <-> H2O + Dopaquinone  (cytosol)

4. 4-hydroxyphenylpyruvate carboxy-lyase
   p-hydroxyphenylpyruvate -> CO2 + 4-Hydroxyphenylacetaldehyde  (cytosol)

5. 4-Hydroxyphenylacetaldehyde:NADP+ oxidoreductase
   H2O + NADP + 4-Hydroxyphenylacetaldehyde <-> NADPH + H+ + 4-Hydroxyphenylacetate  (cytosol)

6. 3,4-Dihydroxyphenylacetate:oxygen 2,3-oxidoreductase (decyclizing)
   O2 + Homoprotocatechuate <-> 5-Carboxymethyl-2-hydroxymuconic semialdehyde  (cytosol)

7. 5-carboxymethyl-2-hydroxymuconic-semialdehyde:NAD+ oxidoreductase
   H2O + NAD + 5-Carboxymethyl-2-hydroxymuconic semialdehyde <-> NADH + H+ + 5-Carboxymethyl-2-hydroxymuconate  (cytosol)

8. 5-Carboxymethyl-2-hydroxymuconate
   5-Carboxymethyl-2-hydroxymuconate -> 5-Carboxy-2-oxohept-3-enedioate  (cytosol)

9. 3-Fumarylpyruvate acylhydrolase
   H2O + 3-Fumarylpyruvate -> Pyruvate + fum  (cytosol)

10. 1,2-Benzenediol:oxygen oxidoreductase
   O2 + 2 L-Tyrosine -> 2 L-Dopa  (cytosol)

11. L-Tyrosine:oxygen oxidoreductase
   O2 + 2 H+ + L-Tyrosine -> H2O + L-Dopa  (cytosol)